Cardiolipin Biosynthesis CL(8:0/11:0/i-17:0/23:0) (SMP0667868)

Organism: Rattus norvegicus
Category: Metabolite Pathway / Metabolic
Propagated by homology from SMP0226916

Summary:
Cardiolipin (CL) is an important component of the inner mitochondrial membrane where it constitutes about 20% of the total lipid composition. It is essential for the optimal function of numerous enzymes that are involved in mitochondrial energy metabolism (Wikipedia). Cardiolipin biosynthesis occurs mainly in the mitochondria, but there also exists an alternative synthesis route for CDP-diacylglycerol that takes place in the endoplasmic reticulum. This second route may supplement this pathway. All membrane-localized enzymes are coloured dark green in the image. First, dihydroxyacetone phosphate (or glycerone phosphate) from glycolysis is used by the cytosolic enzyme glycerol-3-phosphate dehydrogenase [NAD(+)] to synthesize sn-glycerol 3-phosphate. Second, the mitochondrial outer membrane enzyme glycerol-3-phosphate acyltransferase esterifies an acyl-group to the sn-1 position of sn-glycerol 3-phosphate to form 1-acyl-sn-glycerol 3-phosphate (lysophosphatidic acid or LPA). Third, the enzyme 1-acyl-sn-glycerol-3-phosphate acyltransferase converts LPA into phosphatidic acid (PA or 1,2-diacyl-sn-glycerol 3-phosphate) by esterifying an acyl-group to the sn-2 position of the glycerol backbone. PA is then transferred to the inner mitochondrial membrane to continue cardiolipin synthesis. Fourth, magnesium-dependent phosphatidate cytidylyltransferase catalyzes the conversion of PA into CDP-diacylglycerol. Fifth, CDP-diacylglycerol--glycerol-3-phosphate 3-phosphatidyltransferase synthesizes phosphatidylglycerophosphate (PGP). Sixth, phosphatidylglycerophosphatase and protein-tyrosine phosphatase dephosphorylates PGP to form phosphatidylglycerol (PG). Last, cardiolipin synthase catalyzes the synthesis of cardiolipin by transferring a phosphatidyl group from a second CDP-diacylglycerol to PG. It requires a divalent metal cation cofactor.

References:
PMID 15057822, PMID 22673903, PMID 15489334, PMID 15632090